One subsystem of AGORA2 Acinetobacter lwoffii NIPH 478, a genome-scale metabolic model of Acinetobacter lwoffii NIPH 478, version 2.01: 140 reactions and 113 genes.

- ATP + H2O => ADP + H+ + phosphate in the cytosol. Demand for ATP, Cytosolic, no gene assigned.
- => DNA replication in the cytosol. DNA replication, encoded by unknown genes and (gyrA or F923_RS02650) and (F923_RS12590 or F923_RS02750) and (WP_005108241.1 or F923_RS12605) and (F923_RS12280 or F923_RS04070) and F923_RS09575 and F923_RS12595 and F923_RS13660 and F923_RS06740 and F923_RS09660 and F923_RS11755 and F923_RS09570 and unknown gene and F923_RS10445 and F923_RS12135 and (F923_RS02275 or WP_005106321.1 or WP_005108942.1) and unknown gene and F923_RS11220 and F923_RS09650 and F923_RS03830 and F923_RS10795.
- => Protein biosynthesis in the cytosol. Protein biosynthesis, encoded by F923_RS10060 and F923_RS14780 and F923_RS02105 and F923_RS14720 and F923_RS14770 and F923_RS14685 and F923_RS14745 and F923_RS14680 and unknown gene and F923_RS14715 and F923_RS12465 and F923_RS11410 and F923_RS12415 and F923_RS06845 and unknown gene and F923_RS14675 and F923_RS04160 and F923_RS14725 and F923_RS01175 and F923_RS11090 and F923_RS14665 and F923_RS14315 and F923_RS14330 and F923_RS01755 and F923_RS07145 and F923_RS08875 and F923_RS14695 and F923_RS11420 and F923_RS10065 and F923_RS14700 and F923_RS14670 and F923_RS14740 and F923_RS10345 and F923_RS10435 and (F923_RS12770 or WP_005108264.1) and F923_RS14655 and F923_RS11095 and F923_RS12180 and F923_RS10100 and F923_RS11415 and F923_RS14730 and F923_RS04150 and F923_RS09540 and F923_RS14705 and F923_RS14750 and unknown gene and F923_RS10005 and F923_RS02120 and F923_RS08880 and F923_RS09475 and F923_RS08885 and F923_RS14105 and F923_RS03420 and F923_RS14735 and F923_RS14710 and F923_RS10750 and F923_RS10220 and F923_RS11255 and F923_RS14690 and F923_RS10040 and F923_RS03110 and F923_RS10045 and F923_RS14465 and F923_RS14765 and F923_RS06540 and F923_RS12585 and F923_RS01170 and F923_RS09470 and F923_RS04155 and F923_RS14660 and F923_RS14650 and F923_RS08580 and F923_RS14760 and F923_RS08735 and F923_RS08590 and F923_RS02100 and F923_RS10755.
- => RNA transcription in the cytosol. RNA transcription, encoded by F923_RS11405 and F923_RS14015 and (F923_RS12580 or WP_005108237.1) and unknown gene and (rpoD or F923_RS02165 or F923_RS13255) and unknown gene and F923_RS14325 and (rnc or F923_RS03050) and F923_RS00880 and F923_RS14775 and F923_RS02505 and F923_RS11400 and unknown gene.
Boundary reactions, cytosol, leaves the system: 4-Hydroxy-benzyl alcohol; 5-deoxyribose; 5-Methylthio-D-ribose; S-Adenosyl-4-methylthio-2-oxobutanoate; Sodium; Biotin; 5-Deoxyadenosine; KDO(2)-lipid IV(A) with laurate; [ThiS protein].
Boundary reactions, extracellular space, both ways: 4-Aminobutanoate; 4-hydroxyphenylacetate; 7-Aminoclonazepam; Malonate; L-cysteate(1-); Acetate; Acetaldehyde; N-acetyl-D-glucosamine; Adenine; D-alanine; L-alanine; L-alanyl-L-aspartate; L-alanyl-L-glutamine; L-alanyl-L-glutamate; L-alanylglycine; L-alanyl-L-histidine; L-alanyl-L-leucine; L-alanyl-L-threonine; 7-Amino Nitrozepam; Arbutin; L-arginine; L-aspartate; butanesulfonate; calcium(2+); Cadmium; L-cysteinylglycine; Chloramphenicol; Choline; Citrate; Chloride; Carbon dioxide; Co2+; Cu2+; Clonazepam; 2,3-dihydroxicinnamic acid; 3-(2,3-Dihydroxyphenyl)propanoate; ethanesulfonate; Ethanol; Fe2+; Fe3+; D-Fructose; Fumarate; galactitol; D-Glucosamine; D-glucose; L-glutamate; Glycine; Glycyl-L-asparagine; Glycyl-L-aspartate; Gly-Cys; Glycyl-L-glutamine; Glycyl-L-glutamate; Glycylleucine; Glycyl-L-methionine; Glycylphenylalanine; Glycylproline; Glycyl-L-tyrosine; proton; Water; Hydrogen sulfide; Hexadecanoate (n-C16:0); hexanesulfonate; Hg2+; L-histidine; Hypoxanthine; L-isoleucine; Isethionic acid; potassium; D-lactate; L-lactate; L-leucine; L-lysine; L-malate; Maltose; D-Mannose; methanol; D-Methionine; L-methionine; L-methionyl-L-alanine; L-methionine-R-sulfoxide; L-Methionine Sulfoxide; magnesium; Mn2+; D-Mannitol; 3-(n-Morpholino)Propanesulfonic Acid; Menaquinone 8; methanesulfonate; Sodium; Nicotinate; Nitrosochloramphenicol; Ammonium; Nitrite; Nitrate; Nitrazepam, Benzalin, Neozepam; O2; octadecanoate (n-C18:0); oxalate(2-); Lead; L-phenylalanine; Protoheme; hydrogenphosphate; Pimelate; (R)-Pantothenate; Diphosphate; L-proline; Salicin; D-glucitol; D-serine; L-serine; sulfate; Spermidine; Succinate; Sucrose; sulfoacetate; Taurine; Trehalose; L-tryptophan; thiosulfate(2-); tetradecanoate (n-C14:0); L-tyrosine; uracil; L-valine; Xanthine; Zinc.
Boundary reactions, cytosol, both ways: Produced biomass; Sulfur; Thiocarboxy-[ThiS protein].

Genes: gyrA, F923_RS02650, F923_RS12590, F923_RS02750, WP_005108241.1, F923_RS12605, F923_RS12280, F923_RS04070, F923_RS09575, F923_RS12595, F923_RS13660, F923_RS06740, F923_RS09660, F923_RS11755, F923_RS09570, F923_RS10445, F923_RS12135, F923_RS02275, WP_005106321.1, WP_005108942.1, F923_RS11220, F923_RS09650, F923_RS03830, F923_RS10795, F923_RS10060, F923_RS14780, F923_RS02105, F923_RS14720, F923_RS14770, F923_RS14685, F923_RS14745, F923_RS14680, F923_RS14715, F923_RS12465, F923_RS11410, F923_RS12415, F923_RS06845, F923_RS14675, F923_RS04160, F923_RS14725, F923_RS01175, F923_RS11090, F923_RS14665, F923_RS14315, F923_RS14330, F923_RS01755, F923_RS07145, F923_RS08875, F923_RS14695, F923_RS11420, F923_RS10065, F923_RS14700, F923_RS14670, F923_RS14740, F923_RS10345, F923_RS10435, F923_RS12770, WP_005108264.1, F923_RS14655, F923_RS11095, F923_RS12180, F923_RS10100, F923_RS11415, F923_RS14730, F923_RS04150, F923_RS09540, F923_RS14705, F923_RS14750, F923_RS10005, F923_RS02120, F923_RS08880, F923_RS09475, F923_RS08885, F923_RS14105, F923_RS03420, F923_RS14735, F923_RS14710, F923_RS10750, F923_RS10220, F923_RS11255, F923_RS14690, F923_RS10040, F923_RS03110, F923_RS10045, F923_RS14465, F923_RS14765, F923_RS06540, F923_RS12585, F923_RS01170, F923_RS09470, F923_RS04155, F923_RS14660, F923_RS14650, F923_RS08580, F923_RS14760, F923_RS08735, F923_RS08590, F923_RS02100, F923_RS10755, F923_RS11405, F923_RS14015, F923_RS12580, WP_005108237.1, rpoD, F923_RS02165, F923_RS13255, F923_RS14325, rnc, F923_RS03050, F923_RS00880, F923_RS14775, F923_RS02505, F923_RS11400

Subsystem: Exchange/demand reaction